One subsystem of SRR9220282.asm1 (Gibbons-Lab/2021_microbiome_course_data), a genome-scale metabolic model of an organism or community that the file does not name: 10 reactions and 3 genes.
The model file names no subsystems; reactions are grouped by the subsystem or pathway that their identifiers have in BiGG, VMH, KEGG or MetaCyc, so a group may be only a fragment of its pathway.

1. TNT nitroreductase 4 Hydroxylamino 2 6 dinitrotoluene
   H+ + 2 Nicotinamide adenine dinucleotide phosphate - reduced + 2 4 6 Trinitrotoluene -> 4 Hydroxylamino 2 6 dinitrotoluene + H2O + 2 Nicotinamide adenine dinucleotide phosphate  (cytosol)
   Genes: k141_18_64 or k141_65_45 or k141_8_50

2. 2 4 6 dinitrotoluene meisenheimer dihydrideTNT derived hydroxylamines condensation
   4 Hydroxylamino 2 6 dinitrotoluene + 2 4 6 trinitrotoluene Meisenheimer dihydride complex -> N N bis 3 5 dinitrotolyl amine + H2O + Nitrite  (cytosol)
   Genes: none (spontaneous)

3. N N bis 3 5 dinitrotolyl  amine extrusion pump
   N N bis 3 5 dinitrotolyl amine [cytosol] + H+ [periplasm] -> N N bis 3 5 dinitrotolyl amine [extracellular space] + H+ [cytosol]

4. TNT nitroreductase 4 Hydroxylamino 2 6 dinitrotoluene
   H+ + 2 Nicotinamide adenine dinucleotide - reduced + 2 4 6 Trinitrotoluene -> 4 Hydroxylamino 2 6 dinitrotoluene + H2O + 2 Nicotinamide adenine dinucleotide  (cytosol)
   Genes: k141_8_50

5. TNT nitroreductase 2 Hydroxylamino 4 6 dinitrotoluene
   H+ + 2 Nicotinamide adenine dinucleotide phosphate - reduced + 2 4 6 Trinitrotoluene -> 2 Hydroxylamino 4 6 dinitrotoluene + H2O + 2 Nicotinamide adenine dinucleotide phosphate  (cytosol)
   Genes: k141_18_64 or k141_65_45 or k141_8_50

6. 2 4 6 dinitrotoluene meisenheimer dihydrideTNT derived hydroxylamines condensation
   2 Hydroxylamino 4 6 dinitrotoluene + 2 4 6 trinitrotoluene Meisenheimer dihydride complex -> N 2 methyl 3 5 dinitrophenyl 4 methyl 3 5 dinitroaniline + H2O + Nitrite  (cytosol)
   Genes: none (spontaneous)

7. N  2 methyl 3 5 dinitrophenyl  4 methyl 3 5 dinitroaniline extrusion pump
   N 2 methyl 3 5 dinitrophenyl 4 methyl 3 5 dinitroaniline [cytosol] + H+ [periplasm] -> N 2 methyl 3 5 dinitrophenyl 4 methyl 3 5 dinitroaniline [extracellular space] + H+ [cytosol]

8. TNT nitroreductase 2 Hydroxylamino 4 6 dinitrotoluene
   H+ + 2 Nicotinamide adenine dinucleotide - reduced + 2 4 6 Trinitrotoluene -> 2 Hydroxylamino 4 6 dinitrotoluene + H2O + 2 Nicotinamide adenine dinucleotide  (cytosol)
   Genes: k141_8_50

9. TNT nitroreductase Meisenheimer monohydride complex forming
   H+ + Nicotinamide adenine dinucleotide phosphate - reduced + 2 2 4 6 Trinitrotoluene -> Nicotinamide adenine dinucleotide phosphate + 2 2 4 6 Trinitrotoluene Meisenheimer monohydride complex  (cytosol)
   Genes: k141_65_45

10. TNT nitroreductase Meisenheimer dihydride complex forming
   H+ + Nicotinamide adenine dinucleotide phosphate - reduced + 2 2 4 6 Trinitrotoluene Meisenheimer monohydride complex -> Nicotinamide adenine dinucleotide phosphate + 2 2 4 6 trinitrotoluene Meisenheimer dihydride complex  (cytosol)
   Genes: k141_65_45

Subsystem: Xenobiotic tolerance